Carnobacterium_maltaromaticum_S42_bc37_testmultiplegenomes (TheMEMOLab/SalmonMicrobialGenomeAtlas_SMGA): Biotin metabolism
Organism: Carnobacterium maltaromaticum
3 reactions and 4 genes.

reaction | equation | compartment | EC | gene rule | PMID
BACCLi: biotin-[acetyl-CoA-carboxylase] ligase, irreversible | Biotinyl-5-AMP + Diphosphate -> ATP + Biotin + H+ | cytosol | - | Carnobacterium_maltaromaticum_S42_bc37__testmultiplegenomes.RAST.CDS.1665 | -
BTNPL: Holocarboxylase Synthestase (Biotin Protein Ligase) | Apocarboxylase (Lys residue) + Biotinyl-5-AMP -> AMP + Holocarboxylase (biotin covalent bound to Lys residue of apoC) + H+ | cytosol | - | Carnobacterium_maltaromaticum_S42_bc37__testmultiplegenomes.RAST.CDS.1665 | -
BTNCLi: biotin-carboxyl-carrier-protein:carbon-dioxide ligase (ADP-forming) | Holocarboxylase (biotin covalent bound to Lys residue of apoC) + ATP + Bicarbonate -> ADP + Carboxybiotin-carboxyl-carrier protein + H+ + phosphate | cytosol | - | (Carnobacterium_maltaromaticum_S42_bc37__testmultiplegenomes.RAST.CDS.2351 or Carnobacterium_maltaromaticum_S42_bc37__testmultiplegenomes.RAST.CDS.2350) and Carnobacterium_maltaromaticum_S42_bc37__testmultiplegenomes.RAST.CDS.2353 | -

Genes: Carnobacterium_maltaromaticum_S42_bc37__testmultiplegenomes.RAST.CDS.1665, Carnobacterium_maltaromaticum_S42_bc37__testmultiplegenomes.RAST.CDS.2351, Carnobacterium_maltaromaticum_S42_bc37__testmultiplegenomes.RAST.CDS.2350, Carnobacterium_maltaromaticum_S42_bc37__testmultiplegenomes.RAST.CDS.2353